One subsystem of 102611.3 (emmamglass/Bacterial_Pathogens_GENRE_Database), a genome-scale metabolic model of Helicobacter pylori J166: 3 reactions and 3 genes.
The model file names no subsystems; reactions are grouped by the subsystem or pathway that their identifiers have in BiGG, VMH, KEGG or MetaCyc, so a group may be only a fragment of its pathway.
The model names genes by KEGG entries, such as hpl:HPB8_822. These are probably homologs, not this organism's own genes.

- UDP-MurNAc + ATP + L-Alanine → UDP-N-acetylmuramoyl-L-alanine + ADP + Phosphate + H+ in the cytosol. UDP-N-acetylmuramate:L-alanine ligase (ADP-forming) (EC 6.3.2.8), encoded by hpl:HPB8_822.
- UDP-N-acetylmuramoyl-L-alanine + ATP + D-Glutamate → UDP-N-acetylmuramoyl-L-alanyl-D-glutamate + ADP + Phosphate + H+ in the cytosol. UDP-N-acetylmuramoyl-L-alanine:D-glutamate ligase(ADP-forming) (EC 6.3.2.9), encoded by hpl:HPB8_679.
- L-Glutamate ⇌ D-Glutamate in the cytosol. Glutamate Racemase (EC 5.1.1.3), encoded by hpl:HPB8_743.

Genes: hpl:HPB8_822, hpl:HPB8_743, hpl:HPB8_679

Subsystem: D-Glutamine and D-glutamate metabolism